Alanine, aspartate and glutamate metabolism in Lachnospiraceae bacterium 1_4_56FAA
Subsystem of 658655.0 (lanl/friendlyNets), a genome-scale metabolic model of Lachnospiraceae bacterium 1_4_56FAA. It holds 12 reactions and 30 genes.
The model file names no subsystems; reactions are grouped by the subsystem or pathway that their identifiers have in BiGG, VMH, KEGG or MetaCyc, so a group may be only a fragment of its pathway.

- O2 + H2O + L-Aspartate → NH3 + H2O2 + Oxaloacetate in the cytosol. L-Aspartic acid:oxygen oxidoreductase (deaminating) (EC 1.4.3.16, 1.4.3.2), encoded by EGN30391.1.
- 2-Oxoglutarate + L-Aspartate ⇌ L-Glutamate + Oxaloacetate in the cytosol. L-Aspartate:2-oxoglutarate aminotransferase (EC 2.6.1.1), encoded by EGN32117.1 or EGN31688.1 or EGN32085.1 or EGN37310.1 or EGN38251.1 or EGN31688.1.
- L-Glutamine + D-fructose-6-phosphate ⇌ L-Glutamate + D-Glucosamine phosphate in the cytosol. L-glutamine:D-fructose-6-phosphate isomerase (deaminating) (EC 2.6.1.16), encoded by EGN37356.1.
- ATP + NH3 + L-Glutamate → ADP + Phosphate + L-Glutamine + H+ in the cytosol. L-Glutamate:ammonia ligase (ADP-forming) (EC 6.3.1.2), encoded by EGN35575.1 or EGN30980.1 or EGN30979.1 or EGN35579.1 or EGN35580.1.
- L-Glutamine + H2O + ATP + L-Aspartate → L-Asparagine + PPi + AMP + L-Glutamate + 2 H+ in the cytosol. L-aspartate:L-glutamine amido-ligase (AMP-forming) (EC 6.3.5.4), encoded by EGN36316.1 or EGN34590.1 or EGN35573.1 or EGN36317.1.
- H2O + NADP + L-Glutamate ⇌ NADPH + NH3 + 2-Oxoglutarate + H+ in the cytosol. L-Glutamate:NADP+ oxidoreductase (deaminating) (EC 1.4.1.3, 1.4.1.4), encoded by EGN38537.1 or EGN37458.1 or EGN35577.1.
- NADP + 2 L-Glutamate ⇌ NADPH + 2-Oxoglutarate + L-Glutamine + H+ in the cytosol. L-Glutamate:NADP+ oxidoreductase (transaminating) (EC 1.4.1.13), encoded by EGN37458.1 or EGN35577.1.
- H2O + L-Glutamine → NH3 + L-Glutamate in the cytosol. L-Glutamine amidohydrolase (EC 3.5.1.2, 3.5.1.38, 6.3.5.4), encoded by EGN35498.1 or EGN35567.1 or EGN35568.1 or EGN32452.1 or EGN35566.1 or EGN35565.1 or EGN35569.1.
- ATP + NH3 + L-Aspartate → PPi + AMP + 2 H+ + L-Asparagine in the cytosol. L-Aspartate:ammonia ligase (AMP-forming) (EC 6.3.1.1, 6.3.5.4), encoded by EGN36354.1.
- H2O + 2 ATP + CO2 + NH3 → Carbamoylphosphate + 2 ADP + Phosphate + 3 H+ in the cytosol. Carbon-dioxide:ammonia ligase (ADP-forming,carbamate-phosphorylating) (EC 6.3.4.16, 6.3.4.16-), encoded by EGN35572.1.
- Citrulline + ATP + L-Aspartate → PPi + AMP + 2 H+ + L-Argininosuccinate in the cytosol. L-Citrulline:L-aspartate ligase (AMP-forming) (EC 6.3.4.5), encoded by EGN31824.1.
- L-Argininosuccinate ⇌ L-Arginine + Fumarate in the cytosol. 2-(Nomega-L-arginino)succinate arginine-lyase (fumarate-forming) (EC 4.3.2.1), encoded by EGN37275.1.